Metabolic pathways - Pandoraea faecigallinarum (part 6 of 9)
KEGG pathway pfg01100
Organism: Pandoraea faecigallinarum (Prokaryotes > Bacteria > Betaproteobacteria > Pandoraea)
Genes are placed on KEGG's reference pathway by orthology. The organism may not use every step.

Galactose degradation, Leloir pathway, galactose => alpha-D-glucose-1P (module M00632, partly present)
Step 4: UDP-alpha-D-galactose <=> UDP-glucose. UDP-glucose <=> UDP-alpha-D-galactose (R00291, EC 5.1.3.2). Catalysed by UDP-glucose 4-epimerase: AB870_03130, AB870_22715.

GDP-DDmanHep biosynthesis, sedoheptulose-7P => GDP-DDmanHep (module M01028, partly present)
Step 1: Sedoheptulose 7-phosphate <=> D-glycero-alpha-D-manno-Heptose 7-phosphate (R09769, EC 5.3.1.28). Catalysed by D-sedoheptulose 7-phosphate isomerase: AB870_10360, AB870_10550.
Step 2: D-glycero-alpha-D-manno-Heptose 7-phosphate <=> D-glycero-alpha-D-manno-Heptose 1,7-bisphosphate. Reaction R09770. No gene is listed for this step.
Step 3: D-glycero-alpha-D-manno-Heptose 1,7-bisphosphate <=> D-glycero-alpha-D-manno-Heptose 1-phosphate. D-glycero-alpha-D-manno-Heptose 1,7-bisphosphate + H2O <=> D-glycero-alpha-D-manno-Heptose 1-phosphate + Orthophosphate (R09771, EC 3.1.3.83). Catalysed by D-glycero-D-manno-heptose 1,7-bisphosphate phosphatase: AB870_08030, AB870_22695.
Step 4: D-glycero-alpha-D-manno-Heptose 1-phosphate <=> GDP-D-glycero-alpha-D-manno-heptose. Reaction R09772. No gene is listed for this step.

Further reactions
  (25R)-3alpha,7alpha,12alpha-Trihydroxy-5beta-cholestan-26-oyl-CoA <=> (25S)-3alpha,7alpha,12alpha-Trihydroxy-5beta-cholestan-26-oyl-CoA (R08734, EC 5.1.99.4). Catalysed by alpha-methylacyl-CoA racemase: AB870_19265.
  (25R)-3alpha,7alpha-Dihydroxy-5beta-cholestanoyl-CoA <=> (25S)-3alpha,7alpha-Dihydroxy-5beta-cholestanoyl-CoA (R08739, EC 5.1.99.4). Catalysed by alpha-methylacyl-CoA racemase: AB870_19265.
  3-Oxopropanoate <=> 3-Hydroxypropanoate. 3-Hydroxypropanoate + NADP+ <=> 3-Oxopropanoate + NADPH + H+ (R09289, EC 1.1.1.-). Catalysed by 3-hydroxypropanoate dehydrogenase: AB870_19455.
  3-Hydroxypropionyl-CoA <=> Propenoyl-CoA. 3-Hydroxypropionyl-CoA <=> Propenoyl-CoA + H2O (R03045, EC 4.2.1.17). Catalysed by enoyl-CoA hydratase: AB870_08675.
  3-Oxo-OPC8-CoA <=> OPC6-CoA. OPC6-CoA + Acetyl-CoA <=> CoA + 3-Oxo-OPC8-CoA (R07891, EC 2.3.1.16). Catalysed by acetyl-CoA acyltransferase: AB870_15405, AB870_22475.
  3-Oxo-OPC6-CoA <=> OPC4-CoA. OPC4-CoA + Acetyl-CoA <=> CoA + 3-Oxo-OPC6-CoA (R07895, EC 2.3.1.16). Catalysed by acetyl-CoA acyltransferase: AB870_15405, AB870_22475.
  3-Oxo-OPC4-CoA <=> (+)-7-Isojasmonic acid CoA. (+)-7-Isojasmonic acid CoA + Acetyl-CoA <=> CoA + 3-Oxo-OPC4-CoA (R07899, EC 2.3.1.16). Catalysed by acetyl-CoA acyltransferase: AB870_15405, AB870_22475.
  Acetoacetyl-CoA <=> (R)-3-Hydroxybutanoyl-CoA. (R)-3-Hydroxybutanoyl-CoA + NADP+ <=> Acetoacetyl-CoA + NADPH + H+ (R01977, EC 1.1.1.36). Catalysed by acetoacetyl-CoA reductase: AB870_00365, AB870_01225.
  2-Oxoglutarate <=> L-Glutamate. L-Glutamate + NADP+ + H2O <=> 2-Oxoglutarate + Ammonia + NADPH + H+ (R00248, EC 1.4.1.13, 1.4.1.3, 1.4.1.4). Catalysed by glutamate dehydrogenase (NAD(P)+): AB870_15430; glutamate dehydrogenase (NADP+): AB870_11525; glutamate synthase (NADPH) large chain: AB870_09600; glutamate synthase (NADPH) small chain: gltD (AB870_09595).
  D-Erythrose 4-phosphate + Glycerone phosphate <=> Sedoheptulose 1,7-bisphosphate. Sedoheptulose 1,7-bisphosphate <=> Glycerone phosphate + D-Erythrose 4-phosphate (R01829, EC 4.1.2.13). Catalysed by fructose-bisphosphate aldolase, class II: AB870_05095.
  5'-Methylthioadenosine <=> 5-Methylthio-D-ribose. 5'-Methylthioadenosine + H2O <=> Adenine + 5-Methylthio-D-ribose (R01401, EC 3.2.2.9). Catalysed by adenosylhomocysteine nucleosidase: AB870_15605.
  5'-Methylthioadenosine <=> S-Methyl-5-thio-D-ribose 1-phosphate. 5'-Methylthioadenosine + Orthophosphate <=> Adenine + S-Methyl-5-thio-D-ribose 1-phosphate (R01402, EC 2.4.2.28). Catalysed by purine-nucleoside/S-methyl-5'-thioadenosine phosphorylase / adenosine deaminase: AB870_01250.
  4-Methylthio-2-oxobutanoic acid <=> L-Methionine. 4-Methylthio-2-oxobutanoic acid + L-Glutamate <=> L-Methionine + 2-Oxoglutarate (R07396, EC 2.6.1.57). Catalysed by aromatic-amino-acid transaminase: AB870_09935, AB870_14875, AB870_19480.
  trans-Anhydromevalonate 5-phosphate <=> Isopentenyl phosphate. trans-Anhydromevalonate 5-phosphate <=> Isopentenyl phosphate + CO2 (R12895, EC 4.1.1.126). Catalysed by flavin prenyltransferase: AB870_08925.
  Phosphoenolpyruvate <=> Pyruvate. ATP + Pyruvate <=> ADP + Phosphoenolpyruvate (R00200, EC 2.7.1.40). Catalysed by pyruvate kinase: AB870_05100.
  5-Methylphenazine-1-carboxylate <=> Pyocyanine. 5-Methylphenazine-1-carboxylate + NADH + Oxygen <=> Pyocyanine + NAD+ + CO2 + H2O (R11346, EC 1.14.13.218). Catalysed by 5-methylphenazine-1-carboxylate 1-monooxygenase: AB870_16335.
  5-Oxopentanoate <=> Glutarate. 5-Oxopentanoate + NAD+ + H2O <=> Glutarate + NADH + H+ (R02401, EC 1.2.1.20). Catalysed by succinate-semialdehyde dehydrogenase / glutarate-semialdehyde dehydrogenase: gabD (AB870_04555), gabD (AB870_16745), AB870_17925, AB870_22730.
  Glutarate <=> Glutaryl-CoA. Glutarate + Succinyl-CoA <=> Glutaryl-CoA + Succinate (R13035, EC 2.8.3.-). Catalysed by glutaryl-CoA transferase: AB870_03040.
  Glutaryl-CoA <=> Crotonoyl-CoA. Glutaryl-CoA + Electron-transferring flavoprotein <=> Crotonoyl-CoA + Reduced electron-transferring flavoprotein + CO2 (R02488, EC 1.3.8.6). Catalysed by glutaryl-CoA dehydrogenase: AB870_04915.
  D-Lysine <=> 6-Amino-2-oxohexanoate (R13034). Catalysed by D-lysine oxidase: AB870_11680.
  Delta1-Piperideine-2-carboxylate <=> L-Pipecolate. L-Pipecolate + NADP+ <=> Delta1-Piperideine-2-carboxylate + NADPH + H+ (R02203, EC 1.5.1.1). Catalysed by 1-piperideine-2-carboxylate/1-pyrroline-2-carboxylate reductase [NAD(P)H]: AB870_11355.
  L-2-Aminoadipate 6-semialdehyde <=> L-2-Aminoadipate (R13037). Catalysed by L-aminoadipate-semialdehyde dehydrogenase: AB870_14475.
  L-2-Aminoadipate <=> 2-Oxoadipate. L-2-Aminoadipate + 2-Oxoglutarate <=> 2-Oxoadipate + L-Glutamate (R01939, EC 2.6.1.39). Catalysed by 2-aminoadipate transaminase: AB870_14470, AB870_16525, AB870_19370.
  D-Glycerate <=> 2-Phospho-D-glycerate. D-Glycerate + ATP <=> 2-Phospho-D-glycerate + ADP (R08572, EC 2.7.1.165). Catalysed by glycerate 2-kinase: AB870_02380.
  Uridine <=> alpha-D-Ribose 1-phosphate. Uridine + Orthophosphate <=> Uracil + alpha-D-Ribose 1-phosphate (R01876, EC 2.4.2.2). Catalysed by purine/pyrimidine-nucleoside phosphorylase: AB870_06470.
  Demethylmenaquinol <=> Menaquinol. Demethylmenaquinol + S-Adenosyl-L-methionine <=> Menaquinol + S-Adenosyl-L-homocysteine (R09736, EC 2.1.1.163). Catalysed by demethylmenaquinone methyltransferase / 2-methoxy-6-polyprenyl-1,4-benzoquinol methylase: AB870_15340.
  p-Tolualdehyde <=> Toluate. p-Tolualdehyde + NADP+ + H2O <=> Toluate + NADPH + H+ (R05289, EC 1.2.1.28). Catalysed by benzaldehyde dehydrogenase (NAD): AB870_12600.
  2-Methylbenzaldehyde <=> o-Toluate. 2-Methylbenzaldehyde + NADP+ + H2O <=> o-Toluate + NADPH + H+ (R05663, EC 1.2.1.28). Catalysed by benzaldehyde dehydrogenase (NAD): AB870_12600.
  3-Methylbenzaldehyde <=> m-Methylbenzoate. 3-Methylbenzaldehyde + NADP+ + H2O <=> m-Methylbenzoate + NADPH + H+ (R05664, EC 1.2.1.28). Catalysed by benzaldehyde dehydrogenase (NAD): AB870_12600.
  Coproporphyrin III <=> Fe-coproporphyrin III. Fe-coproporphyrin III + 2 H+ <=> Coproporphyrin III + Fe2+ (R11329, EC 4.99.1.9). Catalysed by protoporphyrin/coproporphyrin ferrochelatase: AB870_06675.
  Pyruvate <=> L-Alanine. L-Alanine + 2-Oxoglutarate <=> Pyruvate + L-Glutamate (R00258, EC 2.6.1.2). Catalysed by alanine-synthesizing transaminase: AB870_21275.
  Anthraniloyl-CoA <=> 2-Methylquinolin-4-ol. Anthraniloyl-CoA + 2 Malonyl-CoA <=> 2-Methylquinolin-4-ol + 3 CO2 + 3 CoA (R12049, EC 2.3.1.-). Catalysed by acyl carrier protein: AB870_07100.
  Indoleglycerol phosphate <=> Indole. Indoleglycerol phosphate <=> Indole + D-Glyceraldehyde 3-phosphate (R02340, EC 4.2.1.20). Catalysed by tryptophan synthase alpha chain: AB870_20050; tryptophan synthase beta chain: AB870_20040.
  Acetyl phosphate <=> Acetyl-CoA. Acetyl-CoA + Orthophosphate <=> CoA + Acetyl phosphate (R00230, EC 2.3.1.8). Catalysed by phosphate acetyltransferase: AB870_15100.
  Acetate <=> Acetyl-CoA. ATP + Acetate + CoA <=> AMP + Diphosphate + Acetyl-CoA (R00235, EC 6.2.1.1). Catalysed by acetyl-CoA synthetase: AB870_01500, AB870_02135, AB870_15915, AB870_18295.
  5,10-Methylenetetrahydrofolate <=> 5-Methyltetrahydrofolate. 5-Methyltetrahydrofolate + NAD+ <=> 5,10-Methylenetetrahydrofolate + NADH + H+ (R07168, EC 1.5.1.54). Catalysed by methylenetetrahydrofolate reductase (NADH): AB870_12760.
  2-Dehydro-3-deoxy-D-gluconate <=> 2-Dehydro-3-deoxy-6-phospho-D-gluconate. ATP + 2-Dehydro-3-deoxy-D-gluconate <=> ADP + 2-Dehydro-3-deoxy-6-phospho-D-gluconate (R01541, EC 2.7.1.45). Catalysed by 2-dehydro-3-deoxygluconokinase: AB870_01210.
  Phosphoenolpyruvate <=> 3-Phosphonopyruvate (R00661, EC 5.4.2.9). Catalysed by phosphoenolpyruvate phosphomutase: AB870_18110.
  3-Phosphonopyruvate <=> Phosphonoacetaldehyde. 3-Phosphonopyruvate <=> Phosphonoacetaldehyde + CO2 (R04053, EC 4.1.1.82). Catalysed by phosphonopyruvate decarboxylase: AB870_18105.
  UDP-N-acetyl-alpha-D-glucosamine <=> UDP-2-acetamido-4-dehydro-2,6-dideoxyglucose. UDP-N-acetyl-alpha-D-glucosamine <=> UDP-2-acetamido-4-dehydro-2,6-dideoxyglucose + H2O (R10266, EC 4.2.1.135). Catalysed by UDP-N-acetylglucosamine 4,6-dehydratase: AB870_10320.
  2-trans,6-trans-Farnesal <=> Farnesoic acid. 2-trans,6-trans-Farnesal + NAD+ + H2O <=> Farnesoic acid + NADH + H+ (R08146, EC 1.2.1.3). Catalysed by aldehyde dehydrogenase (NAD+): AB870_04160, AB870_17680, AB870_21780.
  E-Phenylitaconyl-CoA <=> (2S)-[(R)-Hydroxy(phenyl)methyl]succinyl-CoA. E-Phenylitaconyl-CoA + H2O <=> (2S)-[(R)-Hydroxy(phenyl)methyl]succinyl-CoA (R05599, EC 4.2.1.180). Catalysed by (E)-benzylidenesuccinyl-CoA hydratase: AB870_22545.
  Naphthalene <=> cis-1,2-Dihydronaphthalene-1,2-diol. Naphthalene + Oxygen + NADH + H+ <=> cis-1,2-Dihydronaphthalene-1,2-diol + NAD+ (R02968, EC 1.14.12.12). Catalysed by naphthalene 1,2-dioxygenase ferredoxin component: AB870_06320; naphthalene 1,2-dioxygenase ferredoxin reductase component: AB870_06335.
  2,5-Dihydroxypyridine <=> N-Formylmaleamic acid. 2,5-Dihydroxypyridine + Oxygen <=> N-Formylmaleamic acid (R09125, EC 1.13.11.9). Catalysed by 2,5-dihydroxypyridine 5,6-dioxygenase: AB870_04880.
  L-Threonine <=> 2-Oxobutanoate. L-Threonine <=> 2-Oxobutanoate + Ammonia (R00996, EC 4.3.1.19). Catalysed by threonine dehydratase: AB870_01170, AB870_15295, AB870_22890.
  S-Adenosyl-L-homocysteine <=> S-Ribosyl-L-homocysteine. S-Adenosyl-L-homocysteine + H2O <=> S-Ribosyl-L-homocysteine + Adenine (R00194, EC 3.2.2.9). Catalysed by adenosylhomocysteine nucleosidase: AB870_15605.
  L-Cystathionine <=> L-Cysteine. L-Cystathionine + H2O <=> L-Cysteine + Ammonia + 2-Oxobutanoate (R01001, EC 4.4.1.1). Catalysed by cystathionine gamma-lyase: AB870_15495.
  7,8-Dihydroneopterin 3'-triphosphate <=> 6-Pyruvoyltetrahydropterin. 7,8-Dihydroneopterin 3'-triphosphate <=> 6-Pyruvoyltetrahydropterin + Triphosphate (R04286, EC 4.2.3.12). Catalysed by 6-pyruvoyltetrahydropterin/6-carboxytetrahydropterin synthase: AB870_12190.
  L-Serine <=> O-Acetyl-L-serine. L-Serine + Acetyl-CoA <=> O-Acetyl-L-serine + CoA (R00586, EC 2.3.1.30). Catalysed by serine O-acetyltransferase: AB870_20150, AB870_22865.
  Ammonia <=> L-Glutamine. ATP + L-Glutamate + Ammonia <=> ADP + Orthophosphate + L-Glutamine (R00253, EC 6.3.1.2). Catalysed by glutamine synthetase: AB870_20800.
  (2R)-3-Sulfolactate <=> 3-Sulfopyruvate. (2R)-3-Sulfolactate + NAD+ <=> 3-Sulfopyruvate + NADH + H+ (R07136, EC 1.1.1.37). Catalysed by malate dehydrogenase: AB870_19960.
  3-Oxopropanoate <=> Acetyl-CoA. 3-Oxopropanoate + CoA + NAD+ <=> Acetyl-CoA + CO2 + NADH + H+ (R00705, EC 1.2.1.18, 1.2.1.27). Catalysed by malonate-semialdehyde dehydrogenase (acetylating) / methylmalonate-semialdehyde dehydrogenase: AB870_03195, AB870_07520.
  3-Oxopropanoate <=> Acetyl-CoA. 3-Oxopropanoate + CoA + NADP+ <=> Acetyl-CoA + CO2 + NADPH + H+ (R00706, EC 1.2.1.18). Catalysed by malonate-semialdehyde dehydrogenase (acetylating) / methylmalonate-semialdehyde dehydrogenase: AB870_03195, AB870_07520.
  3,4-Dihydroxyphenylacetate <=> 2-Hydroxy-5-carboxymethylmuconate semialdehyde. 3,4-Dihydroxyphenylacetate + Oxygen <=> 2-Hydroxy-5-carboxymethylmuconate semialdehyde (R03303, EC 1.13.11.15). Catalysed by 3,4-dihydroxyphenylacetate 2,3-dioxygenase: AB870_09955.
  2,3-Dihydroxy-p-cumate <=> 2-Hydroxy-3-carboxy-6-oxo-7-methylocta-2,4-dienoate. 2,3-Dihydroxy-p-cumate + Oxygen <=> 2-Hydroxy-3-carboxy-6-oxo-7-methylocta-2,4-dienoate (R05248, EC 1.13.11.-). Catalysed by 2,3-dihydroxy-p-cumate/2,3-dihydroxybenzoate 3,4-dioxygenase: AB870_14520.
  2-Hydroxy-3-carboxy-6-oxo-7-methylocta-2,4-dienoate <=> 2-Hydroxy-6-oxo-7-methylocta-2,4-dienoate. 2-Hydroxy-3-carboxy-6-oxo-7-methylocta-2,4-dienoate <=> 2-Hydroxy-6-oxo-7-methylocta-2,4-dienoate + CO2 (R05377, EC 4.1.1.-). Catalysed by HCOMODA/2-hydroxy-3-carboxy-muconic semialdehyde decarboxylase: AB870_14525.
  Acetoacetate <=> (R)-3-Hydroxybutanoate. (R)-3-Hydroxybutanoate + NAD+ <=> Acetoacetate + NADH + H+ (R01361, EC 1.1.1.30). Catalysed by 3-hydroxybutyrate dehydrogenase: AB870_01720, AB870_08970.
  Uracil <=> (Z)-3-Ureidoacrylate peracid. Uracil + Reduced FMN + Oxygen <=> (Z)-3-Ureidoacrylate peracid + FMN (R09936, EC 1.14.99.46). Catalysed by flavin reductase: AB870_17915.
  L-Serine <=> Pyruvate. L-Serine <=> Pyruvate + Ammonia (R00220, EC 4.3.1.17, 4.3.1.19). Catalysed by L-serine dehydratase: AB870_10675; threonine dehydratase: AB870_01170, AB870_15295, AB870_22890.
  3-Aminopropanal <=> beta-Alanine. 3-Aminopropanal + NAD+ + H2O <=> beta-Alanine + NADH + H+ (R00904, EC 1.2.1.3). Catalysed by aldehyde dehydrogenase (NAD+): AB870_04160, AB870_17680, AB870_21780.
  8-Amino-7-(carboxyamino)nonanoate <=> Dethiobiotin. 8-Amino-7-(carboxyamino)nonanoate + ATP <=> Dethiobiotin + ADP + Orthophosphate (R12934, EC 6.3.3.3). Catalysed by dethiobiotin synthetase: AB870_13350.
  CDP-4-dehydro-6-deoxy-D-glucose <=> CDP-4-dehydro-3,6-dideoxy-D-glucose. CDP-4-dehydro-3,6-dideoxy-D-glucose + NAD+ + H2O <=> CDP-4-dehydro-6-deoxy-D-glucose + NADH + H+ (R03391, EC 1.17.1.1). Catalysed by CDP-4-dehydro-6-deoxyglucose reductase, E3: AB870_06165.
  CDP-4-dehydro-6-deoxy-D-glucose <=> CDP-4-dehydro-3,6-dideoxy-D-glucose. CDP-4-dehydro-3,6-dideoxy-D-glucose + NADP+ + H2O <=> CDP-4-dehydro-6-deoxy-D-glucose + NADPH + H+ (R03392, EC 1.17.1.1). Catalysed by CDP-4-dehydro-6-deoxyglucose reductase, E3: AB870_06165.
  L-Histidine <=> Hercynine. L-Histidine + 3 S-Adenosyl-L-methionine + H+ <=> Hercynine + 3 S-Adenosyl-L-homocysteine (R01169, EC 2.1.1.44). Catalysed by L-histidine Nalpha-methyltransferase: AB870_06885.
  Decaprenol phosphate + UDP-N-acetyl-D-glucosamine <=> GlcNAc-pyrophosphoryldecaprenol. UDP-N-acetyl-D-glucosamine + Decaprenol phosphate <=> UMP + GlcNAc-pyrophosphoryldecaprenol (R12075, EC 2.7.8.35). Catalysed by UDP-GlcNAc:undecaprenyl-phosphate/decaprenyl-phosphate GlcNAc-1-phosphate transferase: AB870_07725.
  1D-myo-Inositol 3-phosphate <=> myo-Inositol. 1D-myo-Inositol 3-phosphate + H2O <=> myo-Inositol + Orthophosphate (R01187, EC 3.1.3.25). Catalysed by myo-inositol-1(or 4)-monophosphatase: AB870_20140.
  (S)-Malate <=> Pyruvate + CO2. (S)-Malate + NADP+ <=> Pyruvate + CO2 + NADPH + H+ (R00216, EC 1.1.1.40). Catalysed by malate dehydrogenase (oxaloacetate-decarboxylating)(NADP+): AB870_06090, AB870_08230, AB870_10155.
  2-Oxo-2,3-dihydrofuran-5-acetate <=> 3-Oxoadipate. 2-Oxo-2,3-dihydrofuran-5-acetate + H2O <=> 3-Oxoadipate (R02991, EC 3.1.1.24). Catalysed by 3-oxoadipate enol-lactonase: AB870_13525, AB870_16435.
  1-Acyl-sn-glycerol 3-phosphate <=> Phosphatidate. Phosphatidate + CoA <=> 1-Acyl-sn-glycerol 3-phosphate + Acyl-CoA (R02241, EC 2.3.1.51). Catalysed by 1-acyl-sn-glycerol-3-phosphate acyltransferase: AB870_07735, AB870_08035.
  cis-4-Hydroxy-D-proline <=> 1-Pyrroline-4-hydroxy-2-carboxylate. cis-4-Hydroxy-D-proline + Acceptor <=> 1-Pyrroline-4-hydroxy-2-carboxylate + Reduced acceptor (R11428, EC 1.5.99.-). Catalysed by D-hydroxyproline dehydrogenase subunit gamma: AB870_02230.
  2,5-Dioxopentanoate <=> 2-Oxoglutarate. 2,5-Dioxopentanoate + NADP+ + H2O <=> 2-Oxoglutarate + NADPH + H+ (R00264, EC 1.2.1.26, 1.2.1.3). Catalysed by aldehyde dehydrogenase (NAD+): AB870_04160, AB870_17680, AB870_21780; 2,5-dioxopentanoate dehydrogenase: AB870_06935.
  Prephenate <=> 3-(4-Hydroxyphenyl)pyruvate. Prephenate + NAD+ <=> 3-(4-Hydroxyphenyl)pyruvate + CO2 + NADH + H+ (R01728, EC 1.3.1.12). Catalysed by prephenate dehydrogenase: AB870_17375.
  Succinate semialdehyde <=> Succinate. Succinate semialdehyde + NAD+ + H2O <=> Succinate + NADH + H+ (R00713, EC 1.2.1.16). Catalysed by succinate-semialdehyde dehydrogenase / glutarate-semialdehyde dehydrogenase: gabD, AB870_17925, AB870_22730.
  Succinate semialdehyde <=> Succinate. Succinate semialdehyde + NADP+ + H2O <=> Succinate + NADPH + H+ (R00714, EC 1.2.1.16, 1.2.1.79). Catalysed by succinate-semialdehyde dehydrogenase / glutarate-semialdehyde dehydrogenase: gabD, AB870_17925, AB870_22730.
  Prephenate <=> L-Arogenate. Oxaloacetate + L-Arogenate <=> L-Aspartate + Prephenate (R01731, EC 2.6.1.57). Catalysed by aromatic-amino-acid transaminase: AB870_09935, AB870_14875, AB870_19480.
  1-Acylglycerol <=> Glycerol. 1-Acylglycerol + H2O <=> Glycerol + Fatty acid (R01351, EC 3.1.1.23). Catalysed by acylglycerol lipase: AB870_17460.
  Benzaldehyde <=> Benzoate. Benzaldehyde + NAD+ + H2O <=> Benzoate + NADH + H+ (R01419, EC 1.2.1.28). Catalysed by benzaldehyde dehydrogenase (NAD): AB870_12600.
  Phthalate <=> cis-4,5-Dihydroxycyclohexa-1(6),2-diene-1,2-dicarboxylate. Phthalate + Oxygen + NADH + H+ <=> cis-4,5-Dihydroxycyclohexa-1(6),2-diene-1,2-dicarboxylate + NAD+ (R03630, EC 1.14.12.7). Catalysed by phthalate 4,5-dioxygenase: AB870_18750.
  4,5-Dihydroxyphthalate <=> 3,4-Dihydroxybenzoate. 4,5-Dihydroxyphthalate <=> 3,4-Dihydroxybenzoate + CO2 (R01635, EC 4.1.1.55). Catalysed by 4,5-dihydroxyphthalate decarboxylase: AB870_17975.
  L-Arogenate <=> L-Phenylalanine. L-Arogenate <=> L-Phenylalanine + H2O + CO2 (R00691, EC 4.2.1.51, 4.2.1.91). Catalysed by cyclohexadienyl dehydratase: AB870_10625; chorismate mutase / prephenate dehydratase: AB870_17370.
  UDP-glucuronate <=> UDP-D-xylose. UDP-glucuronate <=> UDP-D-xylose + CO2 (R01384, EC 4.1.1.35). Catalysed by UDP-glucuronate decarboxylase: AB870_22635.
  Starch <=> D-Glucose 1-phosphate. Starch + Orthophosphate <=> Amylose + D-Glucose 1-phosphate (R02111, EC 2.4.1.1). Catalysed by 4-alpha-glucanotransferase: AB870_22585.
  D-Glucose 1-phosphate <=> D-Glucose 6-phosphate (R08639, EC 5.4.2.2). Catalysed by phosphomannomutase / phosphoglucomutase: AB870_07700.
  Hexadecanoic acid <=> Palmitoyl-CoA. ATP + Hexadecanoic acid + CoA <=> AMP + Palmitoyl-CoA + Diphosphate (R01280, EC 6.2.1.3). Catalysed by long-chain-fatty-acid---CoA ligase: AB870_00895, AB870_02200, AB870_04785, AB870_06500.
  Ubiquinone + NADH + H+ => Ubiquinol + NAD+. Ubiquinone + NADH + H+ + 4 H+ <=> Ubiquinol + NAD+ + 4 H+ (R11945, EC 7.1.1.2). Catalysed by NADH-quinone oxidoreductase subunit A: AB870_01030, AB870_19760; NADH-quinone oxidoreductase subunit B: AB870_19765; NADH-quinone oxidoreductase subunit C: AB870_19770; NADH-quinone oxidoreductase subunit D: AB870_19775; NADH-quinone oxidoreductase subunit E: AB870_19780; NADH-quinone oxidoreductase subunit F: AB870_19785; NADH-quinone oxidoreductase subunit G: AB870_19790; NADH-quinone oxidoreductase subunit H: AB870_19795; NADH-quinone oxidoreductase subunit I: AB870_19800; NADH-quinone oxidoreductase subunit J: AB870_19805; NADH-quinone oxidoreductase subunit K: AB870_19810; NADH-quinone oxidoreductase subunit L: AB870_19815; NADH-quinone oxidoreductase subunit M: AB870_19820; NADH-quinone oxidoreductase subunit N: AB870_19825.
  D-Ribose 5-phosphate <=> 5-Phospho-alpha-D-ribose 1-diphosphate. ATP + D-Ribose 5-phosphate <=> AMP + 5-Phospho-alpha-D-ribose 1-diphosphate (R01049, EC 2.7.6.1). Catalysed by ribose-phosphate pyrophosphokinase: AB870_14085.
  Thiosulfate <=> Sulfate. Thiosulfate + 5 H2O + 8 Ferricytochrome c <=> 2 Sulfate + 8 Ferrocytochrome c + 10 H+ (R10151). Catalysed by L-cysteine S-thiosulfotransferase: AB870_10495; L-cysteine S-thiosulfotransferase: AB870_10490; S-sulfosulfanyl-L-cysteine sulfohydrolase: AB870_10480; sulfane dehydrogenase subunit SoxC: AB870_10520; sulfur-oxidizing protein SoxY: AB870_10505; sulfur-oxidizing protein SoxZ: AB870_10500; S-disulfanyl-L-cysteine oxidoreductase SoxD: AB870_10515.
  Hydrogen sulfide <=> Sulfur. Hydrogen sulfide + 2 Ferricytochrome c <=> Sulfur + 2 Ferrocytochrome c + 2 H+ (R09499, EC 1.8.2.3). Catalysed by sulfide dehydrogenase [flavocytochrome c] flavoprotein chain: AB870_10535; cytochrome subunit of sulfide dehydrogenase: AB870_26110.
  2-Oxoadipate <=> Glutaryl-CoA. 2-Oxoadipate + CoA + NAD+ <=> Glutaryl-CoA + CO2 + NADH + H+ (R01933, EC 1.2.1.-). Catalysed by dihydrolipoyl dehydrogenase: AB870_01425, AB870_20515; 2-oxoglutarate dehydrogenase E2 component (dihydrolipoamide succinyltransferase): AB870_01430.
  Malonyl-[acyl-carrier protein] + Hexadecanoyl-[acp] <=> 3-Oxostearoyl-[acp]. Hexadecanoyl-[acp] + Malonyl-[acyl-carrier protein] <=> 3-Oxostearoyl-[acp] + Acyl-carrier protein + CO2 (R07762, EC 2.3.1.179). Catalysed by 3-oxoacyl-[acyl-carrier-protein] synthase II: AB870_07095.
  3-Oxostearoyl-[acp] <=> (3R)-3-Hydroxyoctadecanoyl-[acyl-carrier protein]. 3-Oxostearoyl-[acp] + NADPH + H+ <=> (3R)-3-Hydroxyoctadecanoyl-[acyl-carrier protein] + NADP+ (R07763, EC 1.1.1.100). Catalysed by 3-oxoacyl-[acyl-carrier protein] reductase: AB870_00880, AB870_02455, AB870_04475, AB870_05755, AB870_06345, fabG, AB870_14635, AB870_20875, AB870_22520.
  (3R)-3-Hydroxyoctadecanoyl-[acyl-carrier protein] <=> (2E)-Octadecenoyl-[acp]. (3R)-3-Hydroxyoctadecanoyl-[acyl-carrier protein] <=> (2E)-Octadecenoyl-[acp] + H2O (R07764, EC 2.3.1.-, 4.2.1.-). Catalysed by 3-hydroxyacyl-[acyl-carrier-protein] dehydratase: AB870_21545.
  Retinol <=> Retinal. Retinol + NAD+ <=> Retinal + NADH + H+ (R02124, EC 1.1.1.1). Catalysed by S-(hydroxymethyl)glutathione dehydrogenase / alcohol dehydrogenase: AB870_07455.
  CoA <=> Acyl-carrier protein. CoA + Apo-[acyl-carrier protein] <=> Adenosine 3',5'-bisphosphate + Acyl-carrier protein (R01625, EC 2.7.8.7, 2.7.8.-). Catalysed by holo-[acyl-carrier protein] synthase: AB870_07035; 4'-phosphopantetheinyl transferase: AB870_25805.
  Acetyl-CoA <=> Malonyl-CoA. Malonyl-CoA <=> Acetyl-CoA + CO2 (R00233, EC 4.1.1.9). Catalysed by malonyl-CoA decarboxylase: AB870_17320.
  Acetoacetyl-CoA <=> Acetoacetate. Succinyl-CoA + Acetoacetate <=> Succinate + Acetoacetyl-CoA (R00410, EC 2.8.3.5). Catalysed by 3-oxoacid CoA-transferase subunit A: AB870_01730; 3-oxoacid CoA-transferase subunit B: AB870_01725.
  Acetoacetyl-CoA <=> (S)-3-Hydroxybutanoyl-CoA. (S)-3-Hydroxybutanoyl-CoA + NADP+ <=> Acetoacetyl-CoA + NADPH + H+ (R01976, EC 1.1.1.157). Catalysed by 3-hydroxybutyryl-CoA dehydrogenase: AB870_13245, AB870_19890.
  (R)-3-Hydroxybutanoyl-CoA <=> Poly-beta-hydroxybutyrate. n (R)-3-Hydroxybutanoyl-CoA <=> Poly-beta-hydroxybutyrate + n CoA (R04254, EC 2.3.1.304). Catalysed by poly[(R)-3-hydroxyalkanoate] polymerase subunit PhaC: AB870_00355, AB870_01235.
  Poly-beta-hydroxybutyrate <=> (R)-3-((R)-3-Hydroxybutanoyloxy)butanoate. Poly-beta-hydroxybutyrate + H2O <=> Poly[(R)-3-hydroxybutanoate]x + (R)-3-((R)-3-Hydroxybutanoyloxy)butanoate (R05118, EC 3.1.1.75). Catalysed by poly(3-hydroxybutyrate) depolymerase: AB870_19475.
  Crotonoyl-CoA <=> Butanoyl-CoA. Butanoyl-CoA + NAD+ <=> Crotonoyl-CoA + NADH + H+ (R01171, EC 1.3.1.44). Catalysed by enoyl-[acyl-carrier protein] reductase / trans-2-enoyl-CoA reductase (NAD+): AB870_04815.
  3-Oxopropanoate <=> beta-Alanine. L-Alanine + 3-Oxopropanoate <=> Pyruvate + beta-Alanine (R00907, EC 2.6.1.18). Catalysed by beta-alanine--pyruvate transaminase: AB870_12905.
  Propanoyl-CoA <=> Propanoyl phosphate. Propanoyl-CoA + Orthophosphate <=> Propanoyl phosphate + CoA (R00921, EC 2.3.1.8). Catalysed by phosphate acetyltransferase: AB870_15100.
  Methylmalonate <=> (R)-Methylmalonyl-CoA. Methylmalonate + CoA + ATP <=> (R)-Methylmalonyl-CoA + AMP + Diphosphate (R03383, EC 6.2.1.-). Catalysed by malonyl-CoA/methylmalonyl-CoA synthetase: AB870_17330.
  Propanoyl-CoA <=> 2-Methylacetoacetyl-CoA. Propanoyl-CoA + Acetyl-CoA <=> CoA + 2-Methylacetoacetyl-CoA (R00927, EC 2.3.1.16). Catalysed by acetyl-CoA acyltransferase: AB870_15405, AB870_22475.
  2,5-Dichloro-4-oxohex-2-enedioate <=> 2,5-Dichloro-carboxymethylenebut-2-en-4-olide. 2,5-Dichloro-carboxymethylenebut-2-en-4-olide + H2O <=> 2,5-Dichloro-4-oxohex-2-enedioate (R06835, EC 3.1.1.45). Catalysed by carboxymethylenebutenolidase: AB870_02940, AB870_09920.
  L-Glutamate <=> L-Glutamine. L-Glutamine + H2O <=> L-Glutamate + Ammonia (R00256, EC 6.3.5.5). Catalysed by carbamoyl-phosphate synthase large subunit: AB870_03335; carbamoyl-phosphate synthase small subunit: AB870_03345.
  2-Oxoglutarate <=> L-Glutamate. 2 L-Glutamate + NADP+ <=> L-Glutamine + 2-Oxoglutarate + NADPH + H+ (R00114, EC 1.4.1.13). Catalysed by glutamate synthase (NADPH) large chain: AB870_09600; glutamate synthase (NADPH) small chain: gltD.
  L-Glutamate <=> (S)-1-Pyrroline-5-carboxylate. (S)-1-Pyrroline-5-carboxylate + NAD+ + 2 H2O <=> L-Glutamate + NADH + H+ (R00707, EC 1.2.1.88). Catalysed by RHH-type transcriptional regulator, proline utilization regulon repressor / proline dehydrogenase / delta 1-pyrroline-5-carboxylate dehydrogenase: putA.
  2-Oxoglutarate <=> L-Glutamate. L-Glutamate + NAD+ + H2O <=> 2-Oxoglutarate + Ammonia + NADH + H+ (R00243, EC 1.4.1.2, 1.4.1.3). Catalysed by glutamate dehydrogenase (NAD(P)+): AB870_15430; glutamate dehydrogenase: AB870_03750.
  Glycine + 2-Oxoglutarate <=> Glyoxylate + L-Glutamate. Glycine + H2O + Oxygen <=> Glyoxylate + Ammonia + Hydrogen peroxide (R00366, EC 1.4.3.3). Catalysed by D-amino-acid oxidase: AB870_13905.
  Glyoxylate <=> 2-Hydroxy-3-oxopropanoate. 2 Glyoxylate <=> 2-Hydroxy-3-oxopropanoate + CO2 (R00013, EC 4.1.1.47). Catalysed by tartronate-semialdehyde synthase: AB870_21175.
  Glyoxylate <=> Glycolate. Glycolate + NADP+ <=> Glyoxylate + NADPH + H+ (R00465, EC 1.1.1.79). Catalysed by glyoxylate/hydroxypyruvate/2-ketogluconate reductase: AB870_07205, AB870_15560; glyoxylate/hydroxypyruvate reductase: AB870_13295, AB870_14620.
  L-erythro-4-Hydroxyglutamate <=> L-1-Pyrroline-3-hydroxy-5-carboxylate. L-1-Pyrroline-3-hydroxy-5-carboxylate + NAD+ + 2 H2O <=> L-erythro-4-Hydroxyglutamate + NADH + H+ (R04444, EC 1.2.1.88). Catalysed by RHH-type transcriptional regulator, proline utilization regulon repressor / proline dehydrogenase / delta 1-pyrroline-5-carboxylate dehydrogenase: putA.
  L-erythro-4-Hydroxyglutamate <=> L-1-Pyrroline-3-hydroxy-5-carboxylate. L-1-Pyrroline-3-hydroxy-5-carboxylate + NADP+ + 2 H2O <=> L-erythro-4-Hydroxyglutamate + NADPH + H+ (R04445, EC 1.2.1.88). Catalysed by RHH-type transcriptional regulator, proline utilization regulon repressor / proline dehydrogenase / delta 1-pyrroline-5-carboxylate dehydrogenase: putA.
  L-erythro-4-Hydroxyglutamate <=> L-4-Hydroxyglutamate semialdehyde. L-erythro-4-Hydroxyglutamate + NADH + H+ <=> L-4-Hydroxyglutamate semialdehyde + NAD+ + H2O (R05051, EC 1.2.1.88). Catalysed by RHH-type transcriptional regulator, proline utilization regulon repressor / proline dehydrogenase / delta 1-pyrroline-5-carboxylate dehydrogenase: putA.
  (4R)-4-Hydroxy-2-oxoglutarate <=> L-erythro-4-Hydroxyglutamate. D-Aspartate + (4R)-4-Hydroxy-2-oxoglutarate <=> Oxaloacetate + L-erythro-4-Hydroxyglutamate (R05053, EC 2.6.1.21). Catalysed by D-alanine transaminase: AB870_13665.
  Glyoxylate <=> Glycolate. Glycolate + Acceptor <=> Glyoxylate + Reduced acceptor (R00476, EC 1.1.99.14). Catalysed by glycolate dehydrogenase FAD-linked subunit: AB870_06735, AB870_07250; glycolate dehydrogenase FAD-binding subunit: AB870_06745, AB870_07255; glycolate dehydrogenase iron-sulfur subunit: AB870_07260.
  L-Serine + Glyoxylate <=> Glycine + Hydroxypyruvate. L-Serine + Pyruvate <=> Hydroxypyruvate + L-Alanine (R00585, EC 2.6.1.51). Catalysed by alanine-glyoxylate transaminase / serine-glyoxylate transaminase / serine-pyruvate transaminase: AB870_04535.
  Pyridoxine <=> Pyridoxine phosphate. ATP + Pyridoxine <=> ADP + Pyridoxine phosphate (R01909, EC 2.7.1.35). Catalysed by pyridoxine kinase: AB870_20725.
